One subsystem of blankName (saracardoso/Metabolic_Models), a genome-scale metabolic model of Homo sapiens: 572 reactions and 55 genes (part 4 of 4).

reaction | equation | compartment | EC | gene rule | PMID
efflux of cerivastatin-M24 into bile | ATP [cytosol] + H2O [cytosol] + cerivastatin-M24 [cytosol] => ADP [cytosol] + H+ [cytosol] + Pi [cytosol] + cerivastatin-M24 [extracellular] | several | - | ABCG2 | - Closed in the default model.
exit of cerivastatin-M24 into hepatic vein | cerivastatin-M24 [cytosol] => cerivastatin-M24 [extracellular] | several | - | - | 10976657 Closed in the default model.
exit of cerivastatin-M1 into hepatic vein | cerivastatin-M1 [cytosol] => cerivastatin-M1 [extracellular] | several | - | - | 10976657 Closed in the default model.
demethylation of cerivastatin-M23 to M24 in hepatocytes | 2 H+ + NADPH + O2 + SAH + cerivastatin-M23 => H2O2 + NADP+ + SAM + cerivastatin-M24 | endoplasmic reticulum | 1.14.14.1, 1.14.13.- | CYP2C8 or CYP3A4 | 10976657, 12433802, 9172950, 10976657, 20739906, 9804052, 11129127 Closed in the default model.
cerivastatin uptake by hepatocytes by active transport | ATP [cytosol] + H2O [cytosol] + cerivastatin [extracellular] => ADP [cytosol] + H+ [cytosol] + Pi [cytosol] + cerivastatin [cytosol] | several | - | - | 10976657 Closed in the default model.
efflux of cerivastatin by P-gp or BCRP from the enterocytes into lumen | ATP [cytosol] + H2O [cytosol] + cerivastatin [cytosol] => ADP [cytosol] + H+ [cytosol] + Pi [cytosol] + cerivastatin [extracellular] | several | 3.6.3.44 | ABCB1 or ABCG2 | 20103563 Closed in the default model.
cerivastatin uptake by enterocytes | cerivastatin [extracellular] => cerivastatin [cytosol] | several | - | - | 10976657 Closed in the default model.
CRVSitr | cerivastatin [cytosol] => cerivastatin [endoplasmic reticulum] | several | - | - | - Closed in the default model.
demethylation of cerivastatin to M1 in hepatocytes | 2 H+ + NADPH + O2 + SAH + cerivastatin => H2O2 + NADP+ + SAM + cerivastatin-M1 | endoplasmic reticulum | 1.14.14.1, 1.14.13.- | CYP2C8 or CYP3A4 | 12433802, 9172950, 10976657, 20739906, 9804052, 11129127 Closed in the default model.
glucuronidation of cerivastatin-M1 | UDP-glucuronate + cerivastatin-M1 => H+ + UDP + cerivastatin-M1-glucuronide | endoplasmic reticulum | 2.4.1.17 | UGT1A1 or UGT1A3 | 9172950, 11950779, 15801541 Closed in the default model.
beta-glucuronidase of cerivastatin-M1-glucuronide to M1 form | H2O + cerivastatin-M1-glucuronide => glucuronate + cerivastatin-M1 | endoplasmic reticulum | 3.2.1.31 | GUSB | 9172950, 11950779, 15801541 Closed in the default model.
spontaneous conversion of glucuronide to cerivastatin-M22 in hepatocytes | SAM + cerivastatin-M1-glucuronide => glucuronate + H+ + SAH + cerivastatin-M22 | endoplasmic reticulum | - | - | 9172950, 11950779, 15801541 Closed in the default model.
CRVSM22itr | cerivastatin-M22 [endoplasmic reticulum] => cerivastatin-M22 [cytosol] | several | - | - | - Closed in the default model.
de-lactonization of cerivastatin-M22 to cerivastatin-M1 in hepatocytes | H+ + H2O + SAH + cerivastatin-M22 => SAM + cerivastatin-M1 | cytosol | - | - | 9172950, 11950779, 15801541 Closed in the default model.
efflux of cerivastatin-M1 into bile | ATP [cytosol] + H2O [cytosol] + cerivastatin-M1 [cytosol] => ADP [cytosol] + H+ [cytosol] + Pi [cytosol] + cerivastatin-M1 [extracellular] | several | - | ABCG2 | - Closed in the default model.
hydroxylation of cerivastatin to M23 in hepatocytes | H+ + NADPH + O2 + cerivastatin => H2O + NADP+ + cerivastatin-M23 | endoplasmic reticulum | 1.14.14.1 | CYP2C8 | 12433802, 9172950, 10976657, 20739906, 9804052, 11129127 Closed in the default model.
glucuronidation of cerivastatin-M23 | UDP-glucuronate + cerivastatin-M23 => H+ + UDP + cerivastatin-M23-glucuronide | endoplasmic reticulum | 2.4.1.17 | UGT1A1 or UGT1A3 | 9172950, 11950779, 15801541 Closed in the default model.
beta-glucuronidase of cerivastatin-M23-glucuronide to M23 form | H2O + cerivastatin-M23-glucuronide => glucuronate + cerivastatin-M23 | endoplasmic reticulum | 3.2.1.31 | GUSB | 9172950, 11950779, 15801541 Closed in the default model.
spontaneous conversion of glucuronide to cerivastatin-M31 in hepatocytes | SAM + cerivastatin-M23-glucuronide => glucuronate + H+ + SAH + cerivastatin-M31 | endoplasmic reticulum | - | - | 9172950, 11950779, 15801541 Closed in the default model.
cerivastatin uptake by hepatocytes | HCO3- [cytosol] + cerivastatin [extracellular] => HCO3- [extracellular] + cerivastatin [cytosol] | several | - | SLCO1B1 | - Closed in the default model.
uptake of cyclosporine by the enterocytes | cyclosporine [extracellular] => cyclosporine [cytosol] | several | - | - | 1540489 Closed in the default model.
efflux of cyclosporine by P-gp from the enterocytes into lumen | ATP [cytosol] + H2O [cytosol] + cyclosporine [cytosol] => ADP [cytosol] + H+ [cytosol] + Pi [cytosol] + cyclosporine [extracellular] | several | 3.6.3.44 | ABCB1 | 20103563 Closed in the default model.
CSAitr | cyclosporine [cytosol] => cyclosporine [endoplasmic reticulum] | several | - | - | - Closed in the default model.
formation of deoxy-fluvastatin-dinor | CoA + H2O + NAD+ + fluvastatin => acetyl-CoA + H+ + H2O2 + NADH + deoxy-fluvastatin-dinor | peroxisome | 1.3.3.6, 4.2.1.17, 1.1.1.35, 2.3.1.16 | ACAA1 or EHHADH or HSD17B4 or ACOX1 | 9804052, 8104114 Closed in the default model.
oxidation of fluvastatin to N-desisopropyl-fluvastatin in hepatocytes | 4 H+ + NADPH + O2 + 3 SAH + fluvastatin => H2O2 + NADP+ + 3 SAM + N-desisopropyl-fluvastatin | endoplasmic reticulum | 1.14.13.- | CYP2C9 | 10064574, 11368292, 8104114, 9804052 Closed in the default model.
excretion of dehydro-gliclazide into bile | ATP [cytosol] + H2O [cytosol] + dehydro-gliclazide [cytosol] => ADP [cytosol] + H+ [cytosol] + Pi [cytosol] + dehydro-gliclazide [extracellular] | several | - | - | 1794262 Closed in the default model.
dehydrogenation of gliclazide to dehydro-gliclazide in hepatocytes | NADP+ + Gliclazide => H+ + NADPH + dehydro-gliclazide | cytosol | - | - | 8825191 Closed in the default model.
excretion of dehydro-gliclazide into hepatic vein | dehydro-gliclazide [cytosol] => dehydro-gliclazide [extracellular] | several | - | - | 8825191 Closed in the default model.
oxidation of pravastatin to desacyl pravastatin in hepatocytes | 6 H+ + NADPH + 5 SAH + pravastatin => 2 H2O + NADP+ + 5 SAM + desacyl dehydro-pravastatin | endoplasmic reticulum | 1.14.13.- | CYP3A4 | 9929499, 1680649, 9804052, 11192474 Closed in the default model.
DSPVSitr | desacyl dehydro-pravastatin [endoplasmic reticulum] => desacyl dehydro-pravastatin [cytosol] | several | - | - | - Closed in the default model.
efflux of desacyl dehydro-pravastatin into bile | ATP [cytosol] + H2O [cytosol] + desacyl dehydro-pravastatin [cytosol] => ADP [cytosol] + H+ [cytosol] + Pi [cytosol] + desacyl dehydro-pravastatin [extracellular] | several | - | ABCC2 or ABCB11 or ABCG2 | 16714062, 17177112 Closed in the default model.
exit of desacyl dehydro-pravastatin into hepatic vein | desacyl dehydro-pravastatin [cytosol] => desacyl dehydro-pravastatin [extracellular] | several | - | - | 1680649, 11192473, 9804052, 16714062, 18563955 Closed in the default model.
formation of epoxy derivative of tacrolimus in hepatocytes | 3 H+ + O2 + 3 SAH + Tacrolimus => 3 SAM + 31-O-Desmethyl,19-Hydroxy,37, 39-Epoxy-tacrolimus | endoplasmic reticulum | - | - | 12190331, 7536652, 17965516, 16501005 Closed in the default model.
glucuronidation of fluvastatin | UDP-glucuronate + fluvastatin => H+ + UDP + fluvstatin-glucuronide | endoplasmic reticulum | - | - | 15801541, 11950779, 8104114 Closed in the default model.
spontaneous conversion of glucuronide to trans-lactone-fluvastatin in hepatocytes | fluvstatin-glucuronide => glucuronate + trans-lactone-fluvastatin | endoplasmic reticulum | - | - | 15801541, 11950779, 8104114 Closed in the default model.
hydrolysis of lactone to fluvastatin in hepatocytes | H2O + trans-lactone-fluvastatin => fluvastatin | endoplasmic reticulum | - | - | 15801541, 11950779, 8104114 Closed in the default model.
TLACFVSitr | trans-lactone-fluvastatin [endoplasmic reticulum] => trans-lactone-fluvastatin [cytosol] | several | - | - | - Closed in the default model.
exit of trans-lactone-fluvastatin into hepatic vein for excretion in urine | trans-lactone-fluvastatin [cytosol] => trans-lactone-fluvastatin [extracellular] | several | - | - | 8104114, 11368292 Closed in the default model.
efflux of fluvastatin into bile for excretion into faeces | ATP [cytosol] + H2O [cytosol] + fluvastatin [cytosol] => ADP [cytosol] + H+ [cytosol] + Pi [cytosol] + fluvastatin [extracellular] | several | - | - | - Closed in the default model.
uptake of fluvastatin by enterocytes | HCO3- [cytosol] + fluvastatin [extracellular] => HCO3- [extracellular] + fluvastatin [cytosol] | several | - | SLCO2B1 | - Closed in the default model.
efflux of fluvastatin from enterocytes into portal blood | fluvastatin [cytosol] => fluvastatin [extracellular] | several | - | - | 11368292 Closed in the default model.
threo isomer formation of fluvastatin | fluvastatin => threo-isomer of fluvastain | cytosol | - | - | 8104114 Closed in the default model.
exit of threo-isomer of fluvastain into hepatic vein for excretion in urine | threo-isomer of fluvastain [cytosol] => threo-isomer of fluvastain [extracellular] | several | - | - | 8104114, 11368292 Closed in the default model.
FVSitx | fluvastatin [cytosol] => fluvastatin [peroxisome] | several | - | - | - Closed in the default model.
FVSCOAhc | ATP + CoA + fluvastatin => AMP + PPi + fluvastatin-CoA form | cytosol | - | - | - Closed in the default model.
FVSCOAitx | fluvastatin-CoA form [cytosol] => fluvastatin-CoA form [peroxisome] | several | - | - | - Closed in the default model.
beta oxidation (4 cycles) & CYP oxidation of fluvastatin-CoA to des-isoproylpropionic-acid-fluvastatin-CoA in hepatocytes | 4 CoA + 2 H2O + 4 NAD+ + NADPH + 2 O2 + fluvastatin-CoA form => 4 acetyl-CoA + 3 H+ + 2 H2O2 + 4 NADH + NADP+ + des-isoproylpropionic-acid-fluvastatin-CoA | peroxisome | 1.3.3.6, 4.2.1.17, 1.1.1.35, 2.3.1.16, 1.14.13.- | ACAA1 or EHHADH or HSD17B4 or CYP2C9 or ACOX1 | 9804052, 8104114 Closed in the default model.
PROFVSCOAitx | des-isoproylpropionic-acid-fluvastatin-CoA [peroxisome] => des-isoproylpropionic-acid-fluvastatin-CoA [cytosol] | several | - | - | - Closed in the default model.
thioesterase/ hydrolase for release of des-isoproylpropionic-acid-fluvastatin in hepatocytes | H2O + 2 SAM + des-isoproylpropionic-acid-fluvastatin-CoA => CoA + 2 H+ + 2 SAH + des-isoproylpropionic-acid-fluvastatin | cytosol | - | - | 9804052, 8104114 Closed in the default model.
exit of des-isoproylpropionic-acid-fluvastatin into hepatic vein | des-isoproylpropionic-acid-fluvastatin [cytosol] => des-isoproylpropionic-acid-fluvastatin [extracellular] | several | - | - | 8104114, 11368292 Closed in the default model.
FVSitr | fluvastatin [cytosol] => fluvastatin [endoplasmic reticulum] | several | - | - | - Closed in the default model.
excretion of gliclazide into bile | ATP [cytosol] + H2O [cytosol] + Gliclazide [cytosol] => ADP [cytosol] + H+ [cytosol] + Pi [cytosol] + Gliclazide [extracellular] | several | - | - | 1794262 Closed in the default model.
uptake of gliclazide into enterocytes | Gliclazide [extracellular] => Gliclazide [cytosol] | several | - | - | 18844675, 1794262 Closed in the default model.
GLZitr | Gliclazide [cytosol] => Gliclazide [endoplasmic reticulum] | several | - | - | - Closed in the default model.
oxidation of gliclazide to methyl-hydroxy-gliclazide in hepatocytes | H+ + NADPH + O2 + Gliclazide => H2O + NADP+ + Methyl-hydroxy-gliclazide | endoplasmic reticulum | 1.14.13.-, 1.14.14.1 | CYP2C18 or CYP2C9 or CYP2C19 | 18204476, 1794262, 17517049, 8825191, 3984386 Closed in the default model.
MHGLZitr | Methyl-hydroxy-gliclazide [endoplasmic reticulum] => Methyl-hydroxy-gliclazide [cytosol] | several | - | - | - Closed in the default model.
excretion of Methyl-hydroxy-gliclazide into bile | ATP [cytosol] + H2O [cytosol] + Methyl-hydroxy-gliclazide [cytosol] => ADP [cytosol] + H+ [cytosol] + Pi [cytosol] + Methyl-hydroxy-gliclazide [extracellular] | several | - | - | 1794262 Closed in the default model.
excretion of Methyl-hydroxy-gliclazide into hepatic vein | Methyl-hydroxy-gliclazide [cytosol] => Methyl-hydroxy-gliclazide [extracellular] | several | - | - | 8825191 Closed in the default model.
oxidation of losartan to active metabolite EXP3174 (M6) in hepatocytes | O2 + Losartan => H+ + H2O + Losartan-E3174/ losartan-M6 | endoplasmic reticulum | 1.14.13.- | CYP2C9 or CYP3A4 | 16029066, 7736913, 1352222, 8529329, 7736926, 11408373 Closed in the default model.
glucuronidation of losartan-M6 to losartan-M4 in hepatocytes | UDP-glucuronate + Losartan-E3174/ losartan-M6 => UDP + Losartan-M4 (glucuronide derivative) | endoplasmic reticulum | - | - | 16029066, 1352222, 18378273 Closed in the default model.
LST4EXPitr | Losartan-E3174/ losartan-M6 [endoplasmic reticulum] => Losartan-E3174/ losartan-M6 [cytosol] | several | - | - | - Closed in the default model.
uptake of Losartan-E3174 into hepatocytes | chloride [cytosol] + Losartan-E3174/ losartan-M6 [extracellular] => chloride [extracellular] + Losartan-E3174/ losartan-M6 [cytosol] | several | - | - | 12024214 Closed in the default model.
efflux of Torasemide-M1 into hepatic vein | chloride [extracellular] + Torasemide-M1 [cytosol] => chloride [cytosol] + Torasemide-M1 [extracellular] | several | - | - | 9474471 Closed in the default model.
uptake of Losartan-N2-glucuronide / Losartan-M7 into hepatocytes | chloride [cytosol] + Losartan-N2-glucuronide / Losartan-M7 [extracellular] => chloride [extracellular] + Losartan-N2-glucuronide / Losartan-M7 [cytosol] | several | - | - | 12024214 Closed in the default model.
efflux of Torasemide-M3 into hepatic vein | chloride [extracellular] + Torasemide-M3 [cytosol] => chloride [cytosol] + Torasemide-M3 [extracellular] | several | - | - | 9474471 Closed in the default model.
uptake of losartan via antiport into enterocytes | chloride [cytosol] + Losartan [extracellular] => chloride [extracellular] + Losartan [cytosol] | several | - | - | 12024214 Closed in the default model.
efflux of Torasemide-M5 into hepatic vein | chloride [extracellular] + Torasemide-M5 [cytosol] => chloride [cytosol] + Torasemide-M5 [extracellular] | several | - | - | 9474471 Closed in the default model.
efflux of Torasemide into hepatic vein | chloride [extracellular] + Torasemide [cytosol] => chloride [cytosol] + Torasemide [extracellular] | several | - | - | 9474471 Closed in the default model.
uptake of torasemide into enterocytes via antiport | HCO3- [cytosol] + Torasemide [extracellular] => HCO3- [extracellular] + Torasemide [cytosol] | several | - | - | - Closed in the default model.
TMDitr | Torasemide [cytosol] => Torasemide [endoplasmic reticulum] | several | - | - | - Closed in the default model.
tolyl methylhydroxylation of torasemide in hepatocytes | H+ + NADPH + O2 + Torasemide => H2O + NADP+ + Torasemide-M1 | endoplasmic reticulum | 1.14.13.- | CYP2C9 | 7891318, 9474471, 15592327, 16969365, 19442083 Closed in the default model.
oxidation of torasemide-M1 to M5 in hepatocytes | O2 + Torasemide-M1 => H+ + H2O + Torasemide-M5 | endoplasmic reticulum | 1.14.13.- | CYP2C9 | 7891318, 9474471, 15592327, 16969365, 19442083 Closed in the default model.
TMDM1itr | Torasemide-M1 [endoplasmic reticulum] => Torasemide-M1 [cytosol] | several | - | - | - Closed in the default model.
hydroxylation of torasemide to torasemide-M3 in hepatocytes | H+ + NADPH + O2 + Torasemide => H2O + NADP+ + Torasemide-M3 | endoplasmic reticulum | - | - | 7891318, 9474471, 15592327, 16969365, 19442083 Closed in the default model.
uptake of torasemide into hepatocytes via OAT1 | AKG [cytosol] + Na+ [extracellular] + Torasemide [extracellular] => AKG [extracellular] + Na+ [cytosol] + Torasemide [cytosol] | several | - | SLC22A6 | 15039295, 16934049, 15592327, 10919840 Closed in the default model.
uptake of torasemide into enterocytes via diffusion | Torasemide [extracellular] => Torasemide [cytosol] | several | - | - | - Closed in the default model.
efflux of losartan by P-gp from the enterocytes into lumen | ATP [cytosol] + H2O [cytosol] + Losartan [cytosol] => ADP [cytosol] + H+ [cytosol] + Pi [cytosol] + Losartan [extracellular] | several | 3.6.3.44 | ABCB1 | 20103563 Closed in the default model.
uptake of losartan via diffusion into enterocytes | Losartan [extracellular] => Losartan [cytosol] | several | - | - | 10725273, 18824524 Closed in the default model.
LSTNitr | Losartan [cytosol] => Losartan [endoplasmic reticulum] | several | - | - | - Closed in the default model.
formation of losartan-N1-glucuronide in hepatocytes | UDP-glucuronate + Losartan => UDP + Losartan-N1-glucuronide | endoplasmic reticulum | 2.4.1.17 | UGT1A10 | 18378273 Closed in the default model.
oxidation of losartan to Losartan-M1 in hepatocytes | H+ + NADPH + O2 + Losartan => H2O + NADP+ + Losartan-M1 | endoplasmic reticulum | 1.14.13.- | CYP2C9 or CYP3A4 | 16029066, 1352222, 18378273 Closed in the default model.
oxidation of losartan to Losartan-M2 in hepatocytes | H+ + NADPH + O2 + Losartan => H2O + NADP+ + Losartan-M2 | endoplasmic reticulum | 1.14.13.- | CYP2C9 or CYP3A4 | 16029066, 1352222, 18378273 Closed in the default model.
oxidation of losartan to Losartan-M5 in hepatocytes | H+ + NADPH + O2 + Losartan => H2O + NADP+ + Losartan-M5 | endoplasmic reticulum | 1.14.13.- | CYP2C9 or CYP3A4 | 16029066, 1352222, 18378273 Closed in the default model.
glucuronidation of losartan to losartan-M7/Losartan-N2-glucuronide in hepatocytes | UDP-glucuronate + Losartan => UDP + Losartan-N2-glucuronide / Losartan-M7 | endoplasmic reticulum | 2.4.1.17 | UGT2B7 or UGT2B17 or UGT1A9 or UGT1A1 or UGT1A8 or UGT1A10 or UGT1A3 or UGT1A7 or UGT1A4 | 16029066, 1352222, 18378273 Closed in the default model.
LSTNM7itr | Losartan-N2-glucuronide / Losartan-M7 [endoplasmic reticulum] => Losartan-N2-glucuronide / Losartan-M7 [cytosol] | several | - | - | - Closed in the default model.
reconversion of open acid form to lactone form of lovastatin | ATP + lovastatin-hydroxyacid form => AMP + PPi + lovastatin lactone form | cytosol | - | - | 11560866, 7905377, 11950779 Closed in the default model.
conversion of pro-durg lovastatin to active hydroxyacid form in hepatocytes | H2O + lovastatin lactone form => H+ + lovastatin-hydroxyacid form | cytosol | 3.1.1.2 | PON3 | 9929499, 15772423, 1929403 Closed in the default model.
efflux of lovastatin acid by P-gp from the enterocytes into lumen | ATP [cytosol] + H2O [cytosol] + lovastatin-hydroxyacid form [cytosol] => ADP [cytosol] + H+ [cytosol] + Pi [cytosol] + lovastatin-hydroxyacid form [extracellular] | several | 3.6.3.44 | ABCB1 | 20103563 Closed in the default model.
LVSTACIDitr | lovastatin-hydroxyacid form [cytosol] => lovastatin-hydroxyacid form [endoplasmic reticulum] | several | - | - | - Closed in the default model.
hydroxylation of lovastatin-hydroxyacid form to 6-beta-hydroxy-lovastatin-acid form | H+ + NADPH + O2 + lovastatin-hydroxyacid form => H2O + NADP+ + 6'-beta-hydroxy-lovastatin-acid form | endoplasmic reticulum | 1.14.13.-, 1.14.14.1 | CYP3A5 or CYP2C8 or CYP3A4 | 15998357 Closed in the default model.
6HLVSTACIDitr | 6'-beta-hydroxy-lovastatin-acid form [endoplasmic reticulum] => 6'-beta-hydroxy-lovastatin-acid form [cytosol] | several | - | - | - Closed in the default model.
hydroxylation of lovastatin-hydroxyacid form to 6-beta-hydroxy-lovastatin-acid form | H+ + NADPH + O2 + lovastatin-hydroxyacid form => 2 H2O + NADP+ + 6'-exomethylene-lovastatin-acid form | endoplasmic reticulum | 1.14.13.-, 1.14.14.1 | CYP3A5 or CYP2C8 or CYP3A4 | 15998357 Closed in the default model.
6MELVACIDitr | 6'-exomethylene-lovastatin-acid form [endoplasmic reticulum] => 6'-exomethylene-lovastatin-acid form [cytosol] | several | - | - | - Closed in the default model.
efflux of lovastatin lactone by P-gp from the enterocytes into lumen | ATP [cytosol] + H2O [cytosol] + lovastatin lactone form [cytosol] => ADP [cytosol] + H+ [cytosol] + Pi [cytosol] + lovastatin lactone form [extracellular] | several | 3.6.3.44 | ABCB1 | 20103563 Closed in the default model.
uptake of lovastatin by enterocytes | lovastatin lactone form [extracellular] => lovastatin lactone form [cytosol] | several | - | - | 16714062 Closed in the default model.
LVSTitr | lovastatin lactone form [cytosol] => lovastatin lactone form [endoplasmic reticulum] | several | - | - | - Closed in the default model.
oxidation of lovastatin to 3-hydroxy-lovastatin in hepatocytes | H+ + NADPH + O2 + lovastatin lactone form => H2O + NADP+ + 3''-hydroxy-lovastatin lactone form | endoplasmic reticulum | 1.14.13.-, 1.14.14.1 | CYP3A5 or CYP2C8 or CYP3A4 | 1929403, 15998357, 11029845 Closed in the default model.
3HLVSTitr | 3''-hydroxy-lovastatin lactone form [endoplasmic reticulum] => 3''-hydroxy-lovastatin lactone form [cytosol] | several | - | - | - Closed in the default model.
oxidation of lovastatin to 6-beta-hydroxy-lovastatin in hepatocytes | H+ + NADPH + O2 + lovastatin lactone form => H2O + NADP+ + 6'-beta-hydroxy-lovastatin lactone form | endoplasmic reticulum | 1.14.13.-, 1.14.14.1 | CYP3A5 or CYP2C8 or CYP3A4 | 1929403, 15998357, 11029845 Closed in the default model.
6HLVSTitr | 6'-beta-hydroxy-lovastatin lactone form [endoplasmic reticulum] => 6'-beta-hydroxy-lovastatin lactone form [cytosol] | several | - | - | - Closed in the default model.
oxidation of lovastatin to 6-exomethylene-lovastatin in hepatocytes | H+ + NADPH + O2 + lovastatin lactone form => 2 H2O + NADP+ + 6'-exomethylene-lovastatin lactone form | endoplasmic reticulum | 1.14.13.-, 1.14.14.1 | CYP3A5 or CYP2C8 or CYP3A4 | 1929403, 15998357, 11029845 Closed in the default model.
6MELVSTitr | 6'-exomethylene-lovastatin lactone form [endoplasmic reticulum] => 6'-exomethylene-lovastatin lactone form [cytosol] | several | - | - | - Closed in the default model.
efflux of midazolam-glucuronide into hepatic vein | Midazolam-glucuronide [cytosol] => Midazolam-glucuronide [extracellular] | several | - | - | 18256203, 7199324 Closed in the default model.
uptake of midazolam by enterocytes | Midazolam [extracellular] => Midazolam [cytosol] | several | - | - | 17498391 Closed in the default model.
efflux of midazolam by P-gp from the enterocytes into lumen | ATP [cytosol] + H2O [cytosol] + Midazolam [cytosol] => ADP [cytosol] + H+ [cytosol] + Pi [cytosol] + Midazolam [extracellular] | several | 3.6.3.44 | ABCB1 | 12751631 Closed in the default model.
MDZitr | Midazolam [cytosol] => Midazolam [endoplasmic reticulum] | several | - | - | - Closed in the default model.
MDZGLChr | UDP-glucuronate + Midazolam => UDP + Midazolam-glucuronide | endoplasmic reticulum | - | - | - Closed in the default model.
MDZGLCitr | Midazolam-glucuronide [endoplasmic reticulum] => Midazolam-glucuronide [cytosol] | several | - | - | - Closed in the default model.
efflux of pitavastatin by BCRP from the enterocytes into lumen | ATP [cytosol] + H2O [cytosol] + pitavastatin [cytosol] => ADP [cytosol] + H+ [cytosol] + Pi [cytosol] + pitavastatin [extracellular] | several | - | ABCG2 | - Closed in the default model.
uptake of pitavastatin by enterocytes | HCO3- [cytosol] + pitavastatin [extracellular] => HCO3- [extracellular] + pitavastatin [cytosol] | several | - | SLCO1A2 or SLCO2B1 | - Closed in the default model.
efflux of pitavastatin from enterocytes into portal blood | pitavastatin [cytosol] => pitavastatin [extracellular] | several | - | - | 17721009, 17657716, 17086094 Closed in the default model.
PTVSTitr | pitavastatin [cytosol] => pitavastatin [endoplasmic reticulum] | several | - | - | - Closed in the default model.
glucuronidation of pitavastatin in hepatocytes | 2 UDP-glucuronate + pitavastatin => 2 UDP + pitavastatin-glucuronide | endoplasmic reticulum | 2.4.1.17 | UGT1A6 or UGT2B7 or UGT1A1 or UGT1A3 or UGT1A4 | 12519692, 15801541, 11950779 Closed in the default model.
spontaneous conversion of glucuronide to lactone form of pitavastatin in hepatocytes | pitavastatin-glucuronide => 2 glucuronate + pitavastatin-lactone | endoplasmic reticulum | - | - | 12519692, 15801541, 11950779 Closed in the default model.
hydrolysis of latone to free acid form of pitavastatin in hepatocytes | 2 H2O + pitavastatin-lactone => 2 H+ + pitavastatin | endoplasmic reticulum | 3.1.1.2 | PON3 | 12519692, 15801541, 11950779 Closed in the default model.
oxidation of pitavastatin to pitavastatin-M13 in hepatocytes | H+ + NADPH + 2 O2 + pitavastatin => H2O2 + NADP+ + pitavastatin-M13 | endoplasmic reticulum | 1.14.13.-, 1.14.14.1 | CYP2C9 or CYP2C8 | 12519692, 10077432 Closed in the default model.
PTVSTM13itr | pitavastatin-M13 [endoplasmic reticulum] => pitavastatin-M13 [cytosol] | several | - | - | - Closed in the default model.
PTVSTM13te | pitavastatin-M13 [cytosol] => pitavastatin-M13 [extracellular] | several | - | - | - Closed in the default model.
oxidation of pitavastatin to pitavastatin-M3 in hepatocytes | O2 + pitavastatin => 2 H2O + pitavastatin-M3 | endoplasmic reticulum | 1.14.13.- | CYP3A4 | 12519692, 10077432 Closed in the default model.
PTVSTLACitr | pitavastatin-lactone [endoplasmic reticulum] => pitavastatin-lactone [cytosol] | several | - | - | - Closed in the default model.
exit of pravastatin-lactone into hepatic vein | pitavastatin-lactone [cytosol] => pitavastatin-lactone [extracellular] | several | - | - | 12519692, 22356292 Closed in the default model.
pravastatin efflux into lumen for excretion into feces | ATP [cytosol] + H2O [cytosol] + pravastatin [cytosol] => ADP [cytosol] + H+ [cytosol] + Pi [cytosol] + pravastatin [extracellular] | several | - | ABCC2 or ABCG2 | 17177112 Closed in the default model.
uptake of pravastatin by enterocytes via proton coupled mechanism | H+ [extracellular] + pravastatin [extracellular] => H+ [cytosol] + pravastatin [cytosol] | several | - | - | 11192473, 1680649, 11192473 Closed in the default model.
pravastatin exit into portal blood | pravastatin [cytosol] => pravastatin [extracellular] | several | - | - | 11192473 Closed in the default model.
uptake of pravastatin by enterocytes | HCO3- [cytosol] + pravastatin [extracellular] => HCO3- [extracellular] + pravastatin [cytosol] | several | - | SLCO2B1 | 12724351 Closed in the default model.
PVSitr | pravastatin [cytosol] => pravastatin [endoplasmic reticulum] | several | - | - | - Closed in the default model.
glucuronidation of pravastatin in hepatocytes | UDP-glucuronate + pravastatin => H+ + UDP + pravastatin glucuronide | endoplasmic reticulum | - | - | 1680649, 11950779 Closed in the default model.
PVSGLUCitr | pravastatin glucuronide [endoplasmic reticulum] => pravastatin glucuronide [cytosol] | several | - | - | - Closed in the default model.
efflux of pravastatin glucuronide into bile | ATP [cytosol] + H2O [cytosol] + pravastatin glucuronide [cytosol] => ADP [cytosol] + H+ [cytosol] + Pi [cytosol] + pravastatin glucuronide [extracellular] | several | - | ABCC2 or ABCB11 or ABCG2 | 16714062, 17177112 Closed in the default model.
exit of pravastatin glucuronide into hepatic vein | pravastatin glucuronide [cytosol] => pravastatin glucuronide [extracellular] | several | - | - | 1680649, 11192473, 9804052, 16714062, 18563955 Closed in the default model.
formation of triol metabolite of pravastatin in hepatocytes | 2 H+ + 2 NADPH + 2 O2 + pravastatin => H2O2 + 2 NADP+ + triol metabolite of pravastatin | endoplasmic reticulum | 1.14.13.- | CYP3A4 | 9929499, 1680649, 9804052, 11192474 Closed in the default model.
TRIPVSitr | triol metabolite of pravastatin [endoplasmic reticulum] => triol metabolite of pravastatin [cytosol] | several | - | - | - Closed in the default model.
efflux of triol metabolite of pravastatin into bile | ATP [cytosol] + H2O [cytosol] + triol metabolite of pravastatin [cytosol] => ADP [cytosol] + H+ [cytosol] + Pi [cytosol] + triol metabolite of pravastatin [extracellular] | several | - | ABCC2 or ABCB11 or ABCG2 | 16714062, 17177112 Closed in the default model.
exit of triol metabolite of pravastatin into hepatic vein | triol metabolite of pravastatin [cytosol] => triol metabolite of pravastatin [extracellular] | several | - | - | 1680649, 11192473, 9804052, 16714062, 18563955 Closed in the default model.
efflux of simvastatin dihydroxy acid form into bile | ATP [cytosol] + H2O [cytosol] + simvastatin dihydroxy acid form [cytosol] => ADP [cytosol] + H+ [cytosol] + Pi [cytosol] + simvastatin dihydroxy acid form [extracellular] | several | - | ABCB1 | - Closed in the default model.
beta-glucuronidation of simvastatin-acyl-glucuronide to simvastatin dihydroxy acid form | H2O + simvastatin-acyl-glucuronide => glucuronate + H+ + simvastatin dihydroxy acid form | endoplasmic reticulum | 3.2.1.31 | GUSB | 11950779 Closed in the default model.
glucuronidation of the open acid form of simvastatin | UDP-glucuronate + simvastatin dihydroxy acid form => UDP + simvastatin-acyl-glucuronide | endoplasmic reticulum | 2.4.1.17 | UGT1A1 or UGT1A3 | 11950779 Closed in the default model.
spontaneous conversion of glucuronide to lactone form of simvastatin | simvastatin-acyl-glucuronide => glucuronate + simvastatin lactone form | endoplasmic reticulum | - | - | 11950779 Closed in the default model.
efflux of simvastatin dihydroxy acid form into hepatic vein | simvastatin dihydroxy acid form [cytosol] => simvastatin dihydroxy acid form [extracellular] | several | - | - | 1971563 Closed in the default model.
efflux of simvastatin by P-gp from the enterocytes into lumen | ATP [cytosol] + H2O [cytosol] + simvastatin lactone form [cytosol] => ADP [cytosol] + H+ [cytosol] + Pi [cytosol] + simvastatin lactone form [extracellular] | several | 3.6.3.44 | ABCB1 | 15616150 Closed in the default model.
uptake of simvastatin by enterocytes | simvastatin lactone form [extracellular] => simvastatin lactone form [cytosol] | several | - | - | 16714062 Closed in the default model.
conversion of simvastatin pro-drug to active form | H2O + simvastatin lactone form => H+ + simvastatin dihydroxy acid form | cytosol | 3.1.1.2 | PON3 | 1976071, 9321523, 1971563, 11950779 Closed in the default model.
conversion of open acid form to lactone form of simvastatin | ATP + simvastatin dihydroxy acid form => AMP + PPi + simvastatin lactone form | cytosol | - | - | 11950779 Closed in the default model.
SMVitr | simvastatin lactone form [cytosol] => simvastatin lactone form [endoplasmic reticulum] | several | - | - | - Closed in the default model.
SMVACIDitr | simvastatin dihydroxy acid form [cytosol] => simvastatin dihydroxy acid form [endoplasmic reticulum] | several | - | - | - Closed in the default model.
uptake of simvastatin by hepatocytes | HCO3- [cytosol] + simvastatin lactone form [extracellular] => HCO3- [extracellular] + simvastatin lactone form [cytosol] | several | - | SLCO1B1 | 21245207, 19785645, 21942630 Closed in the default model.
uptake of tacrolimus by enterocytes | Tacrolimus [extracellular] => Tacrolimus [cytosol] | several | - | - | 12676880 Closed in the default model.
efflux of tacrolimus into intestinal lumen by P-gp | ATP [cytosol] + H2O [cytosol] + Tacrolimus [cytosol] => ADP [cytosol] + H+ [cytosol] + Pi [cytosol] + Tacrolimus [extracellular] | several | - | ABCB1 | - Closed in the default model.
TACRitr | Tacrolimus [cytosol] => Tacrolimus [endoplasmic reticulum] | several | - | - | - Closed in the default model.

Subsystem: Drug metabolism